Drug metabolism in Escherichia coli DEC9D
Subsystem of AGORA2 Escherichia coli DEC9D, a genome-scale metabolic model of Escherichia coli DEC9D, version 2.01. It holds 183 reactions and 3 genes.

- 1-hydroxy S-ibuprofen-glucuronide + H2O → 1-hydroxy S-ibuprofen + D-glucuronate + H+ in the cytosol. 1-hydroxy S-ibuprofen beta-glucuronidase, encoded by 868178.3.2004_56.peg.
- 1-OH-midazolam-glucuronide + H2O → 1-OH-midazolam + D-glucuronate in the cytosol. 1-OH-midazolam-glucuronide beta-glucuronidase, encoded by 868178.3.2004_56.peg.
- 2-hydroxy-atorvastatin-acyl-glucuronide + H2O → 2-hydroxy-atorvastatin-acid / ortho-hydroxy-atorvastatin acid + D-glucuronate + H+ in the cytosol. 2-hydroxy-atorvastatin-acyl-glucuronide beta-glucuronidase, encoded by 868178.3.2004_56.peg.
- 2-hydroxy-atorvastatin-lactone-glucuronide + H2O → 2-hydroxy-atorvastatin-lactone / ortho-hydroxy-atorvastatin lactone + D-glucuronate in the cytosol. 2-hydroxy-atorvastatin-lactone-glucuronide beta-glucuronidase, encoded by 868178.3.2004_56.peg.
- 2-hydroxy S-ibuprofen-glucuronide + H2O → 2-hydroxy-S-ibuprofen + D-glucuronate + H+ in the cytosol. 2-hydroxy-S-ibuprofen beta-glucuronidase, encoded by 868178.3.2004_56.peg.
- 2-Hydroxy Carbamazepine Glucuronide + H2O → 2-Hydroxycarbamazepine + D-glucuronate in the cytosol. 2-Hydroxy Carbamazepine Glucuronide beta-glucuronidase, encoded by 868178.3.2004_56.peg.
- 2-Hydroxymetronidazole Glucuronide + H2O → 2-Hydroxymetronidazole + D-glucuronate in the cytosol. 2-Hydroxymetronidazole Glucuronide beta-glucuronidase, encoded by 868178.3.2004_56.peg.
- 3-hydroxy S-ibuprofen-glucuronide + H2O → 3-hydroxy S-ibuprofen + D-glucuronate + H+ in the cytosol. 3-hydroxy S-ibuprofen beta-glucuronidase, encoded by 868178.3.2004_56.peg.
- 3-Hydroxy Carbamazepine Glucuronide + H2O → 3-Hydroxycarbamazepine + D-glucuronate in the cytosol. 3-Hydroxy Carbamazepine Glucuronide beta-glucuronidase, encoded by 868178.3.2004_56.peg.
- 3-Hydroxydesloratadine Glucuronide + H2O → 3-Hydroxydesloratadine + D-glucuronate in the cytosol. 3-Hydroxydesloratadine Glucuronide beta-glucuronidase, encoded by 868178.3.2004_56.peg.
- 3-Hydroxy N-Desethylamiodarone Glucuronide (3-Hydroxy_MDEA_Glc) (M15) + H2O → 3-Hydroxy N-Desethylamiodarone (3-Hydroxy_MDEA) (M8) + D-glucuronate in the cytosol. 3-Hydroxy N-Desethylamiodarone Glucuronide (3-Hydroxy_MDEA_Glc) (M15) beta-glucuronidase, encoded by 868178.3.2004_56.peg.
- 3-Hydroxymorphinan O-Glucuronide + H2O → 3-Hydroxymorphinan + D-glucuronate in the cytosol. 3-Hydroxymorphinan O-Glucuronide beta-glucuronidase, encoded by 868178.3.2004_56.peg.
- 4-Dehydroxytempol 1-O-Glucuronide + H2O → 4-Dehydroxytempol + D-glucuronate + H+ in the cytosol. 4-Dehydroxytempol 1-O-Glucuronide beta-glucuronidase, encoded by 868178.3.2004_56.peg.
- 4-OH-midazolam-glucuronide + H2O → 4-OH-midazolam + D-glucuronate in the cytosol. 4-OH-midazolam-glucuronide beta-glucuronidase, encoded by 868178.3.2004_56.peg.
- 4-Hydroxydiclofenac Glucuronide + H2O → 4-Hydroxydiclofenac + D-glucuronate + H+ in the cytosol. 4-Hydroxydiclofenac Glucuronide beta-glucuronidase, encoded by 868178.3.2004_56.peg.
- 4-Hydroxybenzyl Ketoprofen Glucuronide + H2O → 4-Hydroxybenzyl Ketoprofen + D-glucuronate + H+ in the cytosol. 4-Hydroxybenzyl Ketoprofen Glucuronide beta-glucuronidase, encoded by 868178.3.2004_56.peg.
- 4-Hydroxy Levamisole Glucuronide + H2O → 4-Hydroxy Levamisole (M1) + D-glucuronate in the cytosol. 4-Hydroxy Levamisole Glucuronide beta-glucuronidase, encoded by 868178.3.2004_56.peg.
- 4-Hydroxymethamphetamine Glucuronide + H2O → 4-Hydroxymethamphetamine + D-glucuronate + H+ in the cytosol. 4-Hydroxymethamphetamine Glucuronide beta-glucuronidase, encoded by 868178.3.2004_56.peg.
- 4-Hydroxypropranolol Glucuronide + H2O → 4-Hydroxypropanolol + D-glucuronate in the cytosol. 4-Hydroxypropranolol Glucuronide beta-glucuronidase, encoded by 868178.3.2004_56.peg.
- 4-Hydroxy Triazolam Glucuronide + H2O → 4-Hydroxytriazolam + D-glucuronate in the cytosol. 4-Hydroxy Triazolam Glucuronide beta-glucuronidase, encoded by 868178.3.2004_56.peg.
- 4-Hydroxyvoriconazole Glucuronide + H2O → 4-Hydroxyvoriconazole + D-glucuronate + H+ in the cytosol. 4-Hydroxyvoriconazole Glucuronide beta-glucuronidase, encoded by 868178.3.2004_56.peg.
- 5,6-Dihydro-5-fluorouracil + NADP+ ⇌ 5-Fluorouracil + H+ + NADPH in the cytosol. Dihydrouracil Dehydrogenase (NADP) (5,6-dihydro-fluorouracil), encoded by 868178.3.2665_36.peg.
- 5-hydroxy-fluvastatin-glucuronide + H2O → 5-hydroxy-fluvastatin + D-glucuronate in the cytosol. 5-hydroxy-fluvastatin-glucuronide beta-glucuronidase, encoded by 868178.3.2004_56.peg.
- 5-Hydroxy-Sulfapyridine-O-Glucuronide + H2O → 5-Hydroxy-Sulfapyridine + D-glucuronate + H+ in the cytosol. 5-Hydroxy-Sulfapyridine-O-Glucuronide beta-glucuronidase, encoded by 868178.3.2004_56.peg.
- 6-beta-OH-gliclazide-glucuronide + H2O → 6-beta-OH-gliclazide + D-glucuronate in the cytosol. 6-beta-OH-gliclazide-glucuronide beta-glucuronidase, encoded by 868178.3.2004_56.peg.
- 6-hydroxy-fluvastatin-glucuronide + H2O → 6-hydroxy-fluvastatin + D-glucuronate in the cytosol. 6-hydroxy-fluvastatin-glucuronide beta-glucuronidase, encoded by 868178.3.2004_56.peg.
- 7-beta-OH-gliclazide-glucuronide + H2O → 7-beta-OH-gliclazide + D-glucuronate in the cytosol. 7-beta-OH-gliclazide beta-glucuronidase, encoded by 868178.3.2004_56.peg.
- 7-hydroxy-Efavirenz Glucuronide + H2O → 7-hydroxy-Efavirenz + D-glucuronate + H+ in the cytosol. 7-hydroxy-Efavirenz Glucuronide beta-glucuronidase, encoded by 868178.3.2004_56.peg.
- 8,14-Dihydroxyefavirenz Glucuronide + H2O → 8,14-Dihydroxyefavirenz + D-glucuronate + H+ in the cytosol. 8 14-Dihydroxyefavirenz Glucuronide beta-glucuronidase, encoded by 868178.3.2004_56.peg.
- 8-hydroxy-Efavirenz Glucuronide + H2O → 8-hydroxy-Efavirenz + D-glucuronate + H+ in the cytosol. 8-hydroxy-Efavirenz Glucuronide beta-glucuronidase, encoded by 868178.3.2004_56.peg.
- Acetaminophen glucuronide + H2O → acetaminophen/ paracetamol + D-glucuronate in the cytosol. Acetaminophen glucuronide beta-glucuronidase, encoded by 868178.3.2004_56.peg.
- Acetaminophen Glucuronide + H2O → acetaminophen/ paracetamol + D-glucuronate in the cytosol. Acetaminophen Glucuronide beta-glucuronidase, encoded by 868178.3.2004_56.peg.
- Acetyl 4-Aminobenzoylglycine Glucuronide + H2O → Acetyl 4-Aminobenzoylglycine + D-glucuronate in the cytosol. Acetyl 4-Aminobenzoylglycine Glucuronide beta-glucuronidase, encoded by 868178.3.2004_56.peg.
- O2 [periplasm] + R788 (Fostamatinib) [periplasm] → CO2 [periplasm] + H+ [cytosol] + phosphate [cytosol] + R406 [periplasm]. Glycerone Phosphate Phosphohydrolase (Fostamatinib), periplasmatic, no gene assigned.
- 4-Hydroxyalprazolam Glucuronide + H2O → 4-Hydroxyalprazolam + D-glucuronate in the cytosol. 4-Hydroxyalprazolam Glucuronide beta-glucuronidase, encoded by 868178.3.2004_56.peg.
- Alpha-Hydroxyalprazolam Glucuronide + H2O → Alpha-Hydroxyalprazolam + D-glucuronate in the cytosol. Alpha-Hydroxyalprazolam Glucuronide beta-glucuronidase, encoded by 868178.3.2004_56.peg.
- Desmethylalfentanil Glucuronide (AM14 Glucuronide) + H2O → Desmethylalfentanil (AM14) + D-glucuronate + H+ in the cytosol. Desmethylalfentanil Glucuronide (AM14 Glucuronide) beta-glucuronidase, encoded by 868178.3.2004_56.peg.
- AM1c-glucuronide (cyclosporine) + H2O → AM1c (cyclosporine) + D-glucuronate in the cytosol. AM1c-glucuronide (cyclosporine) beta-glucuronidase, encoded by 868178.3.2004_56.peg.
- N-(4-Hydroxyphenyl)Propanamide Glucuronide (AM5 Glucuronide) + H2O → N-(4-Hydroxyphenyl)Propanamide (AM5) + D-glucuronate + H+ in the cytosol. N-(4-Hydroxyphenyl)Propanamide Glucuronide (AM5 Glucuronide) beta-glucuronidase, encoded by 868178.3.2004_56.peg.
- Desmethylnoralfentanil Glucuronide (AM6 Glucuronide) + H2O → Desmethylnoralfentanil (AM6) + D-glucuronate + H+ in the cytosol. Desmethylnoralfentanil Glucuronide (AM6 Glucuronide) beta-glucuronidase, encoded by 868178.3.2004_56.peg.
- Carboxylamiodarone Glucuronide (M19) + H2O → Carboxylamiodarone (M12) + D-glucuronate + H+ in the cytosol. Carboxylamiodarone Glucuronide (M19) beta-glucuronidase, encoded by 868178.3.2004_56.peg.
- Amiodarone Glucuronide (M16) + H2O → Amiodarone + D-glucuronate + H+ in the cytosol. Amiodarone Glucuronide (M16) beta-glucuronidase, encoded by 868178.3.2004_56.peg.
- Amantadine M6 Glucuronide + H2O → Oxidation Product Of M3 M6 + D-glucuronate in the cytosol. Amantadine M6 Glucuronide beta-glucuronidase, encoded by 868178.3.2004_56.peg.
- 4-Aminobenzoylglycine Glucuronide + H2O → 4-Aminobenzoylglycine + D-glucuronate in the cytosol. 4-Aminobenzoylglycine Glucuronide beta-glucuronidase, encoded by 868178.3.2004_56.peg.
- atorvastatin-acyl-glucuronide / G2 → atorvastatin-lactone + D-glucuronate in the cytosol. atorvastatin-acyl-glucuronide / G2 beta-glucuronidase, encoded by 868178.3.2004_56.peg.
- atorvastatin-ether-glucuronide -G1 + 2 H2O → atorvastatin-acid + 2 D-glucuronate in the cytosol. atorvastatin-ether-glucuronide -G1 beta-glucuronidase, encoded by 868178.3.2004_56.peg.
- atorvastatin-lactone-ether-glucuronide / G3 + H2O → atorvastatin-lactone + D-glucuronate in the cytosol. atorvastatin-lactone-ether-glucuronide / G3 beta-glucuronidase, encoded by 868178.3.2004_56.peg.
- Bis-(P-Hydroxy-Phenyl)-Pyridyl-2-Methane Glucuronide + H2O → (Bis-(P-Hydroxyphenyl)-Pyridyl-2-Methane + D-glucuronate + H+ in the cytosol. Bis-(P-Hydroxy-Phenyl)-Pyridyl-2-Methane Glucuronide beta-glucuronidase, encoded by 868178.3.2004_56.peg.
- BILR M10 + H2O → BILR 355 + D-glucuronate + H+ in the cytosol. BILR M10 beta-glucuronidase, encoded by 868178.3.2004_56.peg.
- BILR M12 + H2O → BILR M7 + D-glucuronate + H+ in the cytosol. BILR M12 beta-glucuronidase, encoded by 868178.3.2004_56.peg.
- BILR M15 + H2O → BILR M14 + D-glucuronate + H+ in the cytosol. BILR M15 beta-glucuronidase, encoded by 868178.3.2004_56.peg.
- BILR M16 + H2O → BILR 355 + D-glucuronate + H+ in the cytosol. BILR M16 beta-glucuronidase, encoded by 868178.3.2004_56.peg.
- Bosentan Glucuronide + H2O → Bosentan + D-glucuronate + H+ in the cytosol. Bosentan Glucuronide beta-glucuronidase, encoded by 868178.3.2004_56.peg.
- Benzoic Acid Glucuronide + H2O → benzoate + D-glucuronate + H+ in the cytosol. Benzoic Acid Glucuronide beta-glucuronidase, encoded by 868178.3.2004_56.peg.
- Chloramphenicol [periplasm] + H+ [cytosol] + NADPH [cytosol] ⇌ H2O [cytosol] + NADP+ [cytosol] + Nitrosochloramphenicol [periplasm]. Chloramphenicol Microbiota nitroreduction, periplasmatic, no gene assigned.
- S-carboxy ibuprofen glucuronide + H2O → S-carboxy ibuprofen + D-glucuronate + H+ in the cytosol. S-carboxy ibuprofen beta-glucuronidase, encoded by 868178.3.2004_56.peg.
- Carbamazepine Glucuronide + H2O → Carbamazepine + D-glucuronate in the cytosol. Carbamazepine Glucuronide beta-glucuronidase, encoded by 868178.3.2004_56.peg.
- 4 H+ [cytosol] + 0.5 O2 [cytosol] + Ubiquinol-8 [cytosol] → H2O [cytosol] + 4 H+ [periplasm] + Ubiquinone-8 [cytosol]. Cytochrome Cbb3 oxidase (Ubiquinol), periplasmatic, no gene assigned.
- CD6168 Glucuronide + H2O → CD6168 + D-glucuronate + 2 H+ in the cytosol. CD6168 Glucuronide beta-glucuronidase, encoded by 868178.3.2004_56.peg.
- Chloramphenicol 3-Glucuronide + H2O → Chloramphenicol + D-glucuronate in the cytosol. Chloramphenicol 3-Glucuronide beta-glucuronidase, encoded by 868178.3.2004_56.peg.
- Carboxycelecoxib Glucuronide + H2O → Carboxycelecoxib + D-glucuronate + H+ in the cytosol. Carboxycelecoxib Glucuronide beta-glucuronidase, encoded by 868178.3.2004_56.peg.
- Celecoxib Glucuronide + H2O → Celecoxib + D-glucuronate in the cytosol. Celecoxib Glucuronide beta-glucuronidase, encoded by 868178.3.2004_56.peg.
- Clopidogrel Acyl-Beta-D-Glucuronide + H2O → Clopidogrel Carboxylic Acid + D-glucuronate in the cytosol. Clopidogrel Acyl-Beta-D-Glucuronide beta-glucuronidase, encoded by 868178.3.2004_56.peg.
- cerivastatin-M1-glucuronide + H2O → cerivastatin-M1 + D-glucuronate in the cytosol. cerivastatin-M1-glucuronide beta-glucuronidase, encoded by 868178.3.2004_56.peg.
- cerivastatin-M23-glucuronide + H2O → cerivastatin-M23 + D-glucuronate in the cytosol. cerivastatin-M23-glucuronide beta-glucuronidase, encoded by 868178.3.2004_56.peg.
- Clonazepam [periplasm] + 3 H+ [cytosol] + 3 NADPH [cytosol] ⇌ 7-Aminoclonazepam [periplasm] + 2 H2O [cytosol] + 3 NADP+ [cytosol]. Clonazepam Microbiota nitroreduction, periplasmatic, no gene assigned.
- Deaminated Amiodarone Glucuronide (M14) + H2O → Deaminated Amiodarone (M5) + D-glucuronate in the cytosol. Deaminated Amiodarone Glucuronide (M14) beta-glucuronidase, encoded by 868178.3.2004_56.peg.
- Diclofenac Acyl Glucuronide + H2O → Diclofenac + D-glucuronate + H+ in the cytosol. Diclofenac Acyl Glucuronide beta-glucuronidase, encoded by 868178.3.2004_56.peg.
- Di-N-Desethylamiodarone Glucuronide Conjugate (DDEA_Glc) + H2O → Di-N-Desethylamiodarone (DDEA) + D-glucuronate in the cytosol. Di-N-Desethylamiodarone Glucuronide Conjugate (DDEA_Glc) beta-glucuronidase, encoded by 868178.3.2004_56.peg.
- Desmethylastemozole Glucuronide + H2O → Desmethylastemizole + D-glucuronate in the cytosol. Desmethylastemozole Glucuronide beta-glucuronidase, encoded by 868178.3.2004_56.peg.
- Digoxin 16-Glucuronide + H2O → Digoxin + D-glucuronate + H+ in the cytosol. Digoxin 16-Glucuronide beta-glucuronidase, encoded by 868178.3.2004_56.peg.
- Deleobuvir Glucuronide + H2O → Deleobuvir + D-glucuronate + 2 H+ in the cytosol. Deleobuvir Glucuronide beta-glucuronidase, encoded by 868178.3.2004_56.peg.
- Donepezil Metabolite M11 + H2O → 6-O-Desmethyldonepezil + D-glucuronate in the cytosol. Donepezil Metabolite M11 beta-glucuronidase, encoded by 868178.3.2004_56.peg.
- Donepezil Metabolite M12 + H2O → 5-O-Desmethyl Donepezil + D-glucuronate in the cytosol. Donepezil Metabolite M12 beta-glucuronidase, encoded by 868178.3.2004_56.peg.
- Donepezil Metabolite M13 + H2O → Donepezil Metabolite M9 + D-glucuronate in the cytosol. Donepezil Metabolite M13 beta-glucuronidase, encoded by 868178.3.2004_56.peg.
- Donepezil Metabolite M14 + H2O → Donepezil Metabolite M9 + D-glucuronate in the cytosol. Donepezil Metabolite M14 beta-glucuronidase, encoded by 868178.3.2004_56.peg.
- Etravarine Dihydroxylated Glucuronide + H2O → Etravarine Dihydroxylated (M4, M5, M6) + D-glucuronate + H+ in the cytosol. Etravarine Dihydroxylated Glucuronide beta-glucuronidase, encoded by 868178.3.2004_56.peg.
- Dihydroxyvoriconazole Glucuronide + H2O → Dihydroxyvoriconazole + D-glucuronate + H+ in the cytosol. Dihydroxyvoriconazole Glucuronide beta-glucuronidase, encoded by 868178.3.2004_56.peg.
- Dextrorphan O-Glucuronide + H2O → Dextrorphan + D-glucuronate + H+ in the cytosol. Dextrorphan O-Glucuronide beta-glucuronidase, encoded by 868178.3.2004_56.peg.
- Efavirenz Glucuronide + H2O → Efavirenz + D-glucuronate + H+ in the cytosol. Efavirenz Glucuronide beta-glucuronidase, encoded by 868178.3.2004_56.peg.
- Eltrombopag Glucuronide (M2) + H2O → Eltrombopag + D-glucuronate + H+ in the cytosol. Eltrombopag Glucuronide (M2) beta-glucuronidase, encoded by 868178.3.2004_56.peg.
- Eltrombopag M4 (Glucuronide Conjugate) + H2O → D-glucuronate + H+ + Sb_Y (Intermediate Of M4) in the cytosol. Eltrombopag M4 (Glucuronide Conjugate) beta-glucuronidase, encoded by 868178.3.2004_56.peg.
- 17beta-estradiol 3-glucosiduronic acid + H2O → Estradiol c + D-glucuronate + H+ in the cytosol. Estradiol-17-glucuronide beta-glucuronidase, encoded by 868178.3.2004_56.peg.
- 16-Glucuronide-estriol + H2O → Estriol c + D-glucuronate + H+ in the cytosol. Estriol-16-glucuronide beta-glucuronidase, encoded by 868178.3.2004_56.peg.
- estrone 3-glucosiduronic acid + H2O → Estrone cytosol + D-glucuronate + H+ in the cytosol. Estrone-3-glucuronide beta-glucuronidase, encoded by 868178.3.2004_56.peg.
- Ezetimibe Glucuronide + H2O → Ezetimibe + D-glucuronate in the cytosol. Ezetimibe Glucuronide beta-glucuronidase, encoded by 868178.3.2004_56.peg.
- 5-Fluorocytosine + H2O + H+ → 5-Fluorouracil + Ammonium in the cytosol. Cytosine Deaminase (5-Fluorocytosine), encoded by 868178.3.595.peg.
- 5-Fluorocytosine + H2O + H+ → 5-Fluorouracil + Ammonium in the periplasm. Cytosine Deaminase (5-Fluorocytosine), periplasmatic, no gene assigned.
- fluvstatin-glucuronide + H2O → fluvastatin + D-glucuronate in the cytosol. fluvstatin-glucuronide beta-glucuronidase, encoded by 868178.3.2004_56.peg.
- des-isopropyl-dihydro-fluvastatin-tetranor-glucuronide + H2O → des-isopropyl-dihydro-fluvastatin-tetranor + D-glucuronate in the cytosol. des-isopropyl-dihydro-fluvastatin-tetranor-glucuronide beta-glucuronidase, encoded by 868178.3.2004_56.peg.
- Galantamine Glucuronide + H2O → D-glucuronate + Galantamine in the cytosol. Galantamine Glucuronide beta-glucuronidase, encoded by 868178.3.2004_56.peg.
- Gemfibrozil 1-O-Beta-Glucuronide + H2O → D-glucuronate + Gemfibrozil + H+ in the cytosol. Gemfibrozil 1-O-Beta-Glucuronide beta-glucuronidase, encoded by 868178.3.2004_56.peg.
- M3 Glucuronide + H2O → D-glucuronate + Gemfibrozil M3 (Benzoic Acid Metabolite) + H+ in the cytosol. M3 Glucuronide beta-glucuronidase, encoded by 868178.3.2004_56.peg.
- M2 Glucuronide + H2O → D-glucuronate + Gemfibrozil M2 (Benzyl Alcohol Metabolite) + H+ in the cytosol. M2 Glucuronide beta-glucuronidase, encoded by 868178.3.2004_56.peg.
- M1 Glucuronide + H2O → D-glucuronate + Gemfibrozil M1 (4-Ring Hydroxylated Metabolite) + H+ in the cytosol. M1 Glucuronide beta-glucuronidase, encoded by 868178.3.2004_56.peg.
- glucuronide-thiomethyl-acetaminophen conjugate + H2O → D-glucuronate + thiomethyl-conjugate-acetaminophen in the cytosol. glucuronide-thiomethyl-acetaminophen conjugate beta-glucuronidase, encoded by 868178.3.2004_56.peg.
- ATP [cytosol] + H2O [cytosol] + potassium [periplasm] → ADP [cytosol] + H+ [periplasm] + potassium [cytosol] + phosphate [cytosol]. H+/K+ Gastric/Non-Gastric P-ATPase And ABC ATPase, periplasmatic (EC 3.6.3.10, 3.6.3.12), no gene assigned.
- H2O + Hesperetin 3,7-Diglucuronide → D-glucuronate + Hesperetin 7-O-Glucuronide (Aglycone Of Hesperidin) in the cytosol. Hesperetin 3 7-Diglucuronide beta-glucuronidase, encoded by 868178.3.2004_56.peg.
- H2O + Hesperetin 7-O-Glucuronide (Aglycone Of Hesperidin) → D-glucuronate + Hesperetin in the cytosol. Hesperetin 7-O-Glucuronide (Aglycone Of Hesperidin) beta-glucuronidase, encoded by 868178.3.2004_56.peg.
- H2O + Hesperetin 3,7-Diglucuronide → D-glucuronate + Hesperetin 3-O-Glucuronide (Aglycone Of Hesperidin) in the cytosol. Hesperetin 3 7-Diglucuronide beta-glucuronidase, encoded by 868178.3.2004_56.peg.
- H2O + Hesperetin 3-O-Glucuronide (Aglycone Of Hesperidin) → D-glucuronate + Hesperetin in the cytosol. Hesperetin 3-O-Glucuronide (Aglycone Of Hesperidin) beta-glucuronidase, encoded by 868178.3.2004_56.peg.
- H2O + Hesperetin 3-O-Glucuronide 7-Sulfate → D-glucuronate + H+ + Hesperetin 7-O-Sulfate in the cytosol. Hesperetin 3-O-Glucuronide 7-Sulfate beta-glucuronidase, encoded by 868178.3.2004_56.peg.
- H2O + Hesperetin 7-O-Glucuronide 3-Sulfate → D-glucuronate + H+ + Hesperetin 3-O-Sulfate in the cytosol. Hesperetin 7-O-Glucuronide 3-Sulfate beta-glucuronidase, encoded by 868178.3.2004_56.peg.
- H2O + ibuprofen acyl glucuronide → D-glucuronate + H+ + ibuprofen-S in the cytosol. ibuprofen acyl glucuronide beta-glucuronidase, encoded by 868178.3.2004_56.peg.
- H2O + Indomethacin Glucuronide → D-glucuronate + H+ + Indomethacin in the cytosol. Indomethacin Glucuronide beta-glucuronidase, encoded by 868178.3.2004_56.peg.
- H2O + Indanyl Glucuronide M1 → D-glucuronate + H+ + Indinavir in the cytosol. Indanyl Glucuronide M1 beta-glucuronidase, encoded by 868178.3.2004_56.peg.
- H2O + Isosorbide 5-Mononitrate 2-Beta-D-Glucuronide → D-glucuronate + Isosorbide 5-Mononitrate in the cytosol. Isosorbide 5-Mononitrate 2-Beta-D-Glucuronide beta-glucuronidase, encoded by 868178.3.2004_56.peg.
- H2O + Ketoprofen Glucuronide → D-glucuronate + H+ + Ketoprofen (2-(3-Benzoylphenyl)Propionic Acid) in the cytosol. Ketoprofen Glucuronide beta-glucuronidase, encoded by 868178.3.2004_56.peg.
- H2O + Losartan-N1-glucuronide → D-glucuronate + H+ + Losartan in the cytosol. Losartan-N1-glucuronide beta-glucuronidase, encoded by 868178.3.2004_56.peg.
- H2O + Losartan-M4 (glucuronide derivative) → D-glucuronate + H+ + Losartan-E3174/ losartan-M6 in the cytosol. Losartan-M4 (glucuronide derivative) beta-glucuronidase, encoded by 868178.3.2004_56.peg.
- H2O + Losartan-N2-glucuronide / Losartan-M7 → D-glucuronate + H+ + Losartan in the cytosol. Losartan-N2-glucuronide / Losartan-M7 beta-glucuronidase, encoded by 868178.3.2004_56.peg.
- H2O + Midazolam-Glucuronide → D-glucuronate + H+ + Midazolam in the cytosol. Midazolam-glucuronide beta-glucuronidase, encoded by 868178.3.2004_56.peg.
- H2O + Midazolam Glucuronide → D-glucuronate + Midazolam in the cytosol. Midazolam Glucuronide beta-glucuronidase, encoded by 868178.3.2004_56.peg.
- H2O + Misonidazole Glucuronide → D-glucuronate + Misonidazole in the cytosol. Misonidazole Glucuronide beta-glucuronidase, encoded by 868178.3.2004_56.peg.
- H2O + Morphine 3-Glucuronide → D-glucuronate + H+ + Morphine in the cytosol. Morphine 3-Glucuronide beta-glucuronidase, encoded by 868178.3.2004_56.peg.
- H2O + Morphine 6-Glucuronide → D-glucuronate + H+ + Morphine in the cytosol. Morphine 6-Glucuronide beta-glucuronidase, encoded by 868178.3.2004_56.peg.
- H2O + Metronidazole Beta-D-Glucuronide → D-glucuronate + Metronidazole in the cytosol. Metronidazole Beta-D-Glucuronide beta-glucuronidase, encoded by 868178.3.2004_56.peg.
- H2O + Nisoldipine (M5) Glucuronide → D-glucuronate + H+ + Nisoldipine (M5) in the cytosol. Nisoldipine (M5) Glucuronide beta-glucuronidase, encoded by 868178.3.2004_56.peg.
- H2O + H+ + Norverapamil Glucuronide → D-glucuronate + Norverapamil in the cytosol. Norverapamil Glucuronide beta-glucuronidase, encoded by 868178.3.2004_56.peg.
- Norverapamil [cytosol] → Norverapamil [periplasm]. beta-glucuronidase reaction product export Norverapamil, periplasmatic, no gene assigned.
- 3 H+ [periplasm] + 3 NADPH [cytosol] + Nitrazepam, Benzalin, Neozepam [periplasm] ⇌ 7-Amino Nitrozepam [periplasm] + 2 H2O [periplasm] + 3 NADP+ [cytosol]. Nitrazepam Microbiota nitroreduction, periplasmatic, no gene assigned.
- N-Hydroxylated Phenacetin Glucuronide + H2O → N-Hydroxylated Phenacetin + D-glucuronate in the cytosol. N-Hydroxylated Phenacetin Glucuronide beta-glucuronidase, encoded by 868178.3.2004_56.peg.
- H2O + O-Desmethylepigalantamine Glucuronide → D-glucuronate + O-Desmethylepigalantamine in the cytosol. O-Desmethylepigalantamine Glucuronide beta-glucuronidase, encoded by 868178.3.2004_56.peg.
- H2O + O-Desmethylgalantamine Glucuronide → D-glucuronate + O-Desmethylgalantamine in the cytosol. O-Desmethylgalantamine Glucuronide beta-glucuronidase, encoded by 868178.3.2004_56.peg.
- H2O + Etravarine Monohydroxylated Glucuronide (M7) → D-glucuronate + H+ + Etravarine Monohydroxylated (M1, M2, M3) in the cytosol. Etravarine Monohydroxylated Glucuronide (M7) beta-glucuronidase, encoded by 868178.3.2004_56.peg.
- H2O + Phenobarbital O-Glucuronide → D-glucuronate + P-Hydroxyphenobarbital in the cytosol. Phenobarbital O-Glucuronide beta-glucuronidase, encoded by 868178.3.2004_56.peg.
- H2O + 3-(3-Hydroxyphenyl)Propionate Glucuronide → D-glucuronate + p-hydroxyphenylpropionic acid in the cytosol. 3-(3-Hydroxyphenyl)Propionate Glucuronide beta-glucuronidase, encoded by 868178.3.2004_56.peg.
- H2O + Phenacetin Glucuronide → N-Hydroxylated Phenacetin + D-glucuronate in the cytosol. Phenacetin Glucuronide beta-glucuronidase, encoded by 868178.3.2004_56.peg.
- H2O + Probenecid Acyl Beta-D-Glucuronide → D-glucuronate + H+ + Probenecid in the cytosol. Probenecid Acyl Beta-D-Glucuronide beta-glucuronidase, encoded by 868178.3.2004_56.peg.
- H2O + Prontosil Glucuronide → D-glucuronate + Prontosil in the cytosol. Prontosil Glucuronide beta-glucuronidase, encoded by 868178.3.2004_56.peg.
- H2O + Propranolol Glucuronide → D-glucuronate + Propranolol in the cytosol. Propranolol Glucuronide beta-glucuronidase, encoded by 868178.3.2004_56.peg.
- H2O + Paroxetine Mii Glucuronide → D-glucuronate + H+ + Paroxetine Mii in the cytosol. Paroxetine Mii Glucuronide beta-glucuronidase, encoded by 868178.3.2004_56.peg.
- H2O + Paroxetine Mi Glucuronide → D-glucuronate + H+ + Paroxetine Mi in the cytosol. Paroxetine Mi Glucuronide beta-glucuronidase, encoded by 868178.3.2004_56.peg.
- 2 H2O + pitavastatin-glucuronide → 2 D-glucuronate + 2 H+ + pitavastatin in the cytosol. pitavastatin-glucuronide beta-glucuronidase, encoded by 868178.3.2004_56.peg.
- H2O + pravastatin glucuronide → D-glucuronate + pravastatin in the cytosol. pravastatin glucuronide beta-glucuronidase, encoded by 868178.3.2004_56.peg.
- H2O + Lactam N-Glucuronide Of R406 → D-glucuronate + H+ + R406 in the cytosol. Lactam N-Glucuronide Of R406 beta-glucuronidase, encoded by 868178.3.2004_56.peg.
- H2O + Glucuronide R529 → D-glucuronate + H+ + R529 in the cytosol. Glucuronide R529 beta-glucuronidase, encoded by 868178.3.2004_56.peg.
- H2O + regorafenib-N-ß-glucuronide → D-glucuronate + H+ + Regorafenib in the cytosol. Regorafenib-glucuronide beta-glucuronidase, encoded by 868178.3.2004_56.peg.
- H2O + Repaglinide Acyl-Beta-D-Glucuronide → D-glucuronate + H+ + Repaglinide in the cytosol. Repaglinide Acyl-Beta-D-Glucuronide beta-glucuronidase, encoded by 868178.3.2004_56.peg.
- H2O + SKF 104557 Carbamyl Glucuronide → CO2 + D-glucuronate + H+ + SKF 104557 (N-Despropyl Ropinirole) in the cytosol. SKF 104557 Carbamyl Glucuronide beta-glucuronidase, encoded by 868178.3.2004_56.peg.
- H2O + SKF 96990 Glucuronide → D-glucuronate + SKF 96990 in the cytosol. SKF 96990 Glucuronide beta-glucuronidase, encoded by 868178.3.2004_56.peg.
- H2O + SKF 89124 Glucuronide → D-glucuronate + Hydroxy Ropinirole in the cytosol. SKF 89124 Glucuronide beta-glucuronidase, encoded by 868178.3.2004_56.peg.
- 2 H2O + rosuvastatin-glucuronide → 2 D-glucuronate + 2 H+ + rosuvastatin in the cytosol. rosuvastatin-glucuronide beta-glucuronidase, encoded by 868178.3.2004_56.peg.
- R-6-Hydroxywarfarin Glucuronate + H2O → R-6-Hydroxywarfarin + D-glucuronate + 2 H+ in the cytosol. R-6-Hydroxywarfarin Glucuronate beta-glucuronidase, encoded by 868178.3.2004_56.peg.
- R-7-Hydroxy Warfarin Glucuronate + H2O → R-7-Hydroxywarfarin + D-glucuronate + 2 H+ in the cytosol. R-7-Hydroxy Warfarin Glucuronate beta-glucuronidase, encoded by 868178.3.2004_56.peg.
- R-8-Hydroxywarfarin Glucuronate + H2O → R-8-Hydroxywarfarin + D-glucuronate + 2 H+ in the cytosol. R-8-Hydroxywarfarin Glucuronate beta-glucuronidase, encoded by 868178.3.2004_56.peg.
- H2O + SCH 488128 → Ezetimibe + D-glucuronate in the cytosol. SCH 488128 beta-glucuronidase, encoded by 868178.3.2004_56.peg.
- H2O + SCH 57871 Glucuronide → D-glucuronate + SCH 57871 in the cytosol. SCH 57871 Glucuronide beta-glucuronidase, encoded by 868178.3.2004_56.peg.
- 2-Demethylmenaquinol 8 [cytosol] + selenate [periplasm] → 2-Demethylmenaquinone 8 [cytosol] + H2O [periplasm] + selenite [periplasm]. Selenate reductase (2-demethylmenaquinone), periplasmatic, no gene assigned.
- Menaquinol 8 [cytosol] + selenate [periplasm] → H2O [periplasm] + Menaquinone 8 [cytosol] + selenite [periplasm]. Selenate reductase (Menaquinol), periplasmatic, no gene assigned.
- H2O + Nw 1689 Acyl Glucuronide → D-glucuronate + H+ + Nw 1689 (N-Dealkylated Safinamide) in the cytosol. Nw 1689 Acyl Glucuronide beta-glucuronidase, encoded by 868178.3.2004_56.peg.
- H2O + Sulfathiazole Glucuronide → D-glucuronate + Sulfathiazole in the cytosol. Sulfathiazole Glucuronide beta-glucuronidase, encoded by 868178.3.2004_56.peg.
- H2O + simvastatin-acyl-glucuronide → D-glucuronate + H+ + simvastatin dihydroxy acid form in the cytosol. simvastatin-acyl-glucuronide beta-glucuronidase, encoded by 868178.3.2004_56.peg.
- H2O + 2-Sulfamoylacetylphenol Glucuronide → D-glucuronate + H+ + 2-Sulfamoylacetylphenol in the cytosol. 2-Sulfamoylacetylphenol Glucuronide beta-glucuronidase, encoded by 868178.3.2004_56.peg.
- H2O + SN38 glucuronide → D-glucuronate + H+ + SN-38 in the cytosol. SN38 glucuronide beta-glucuronidase, encoded by 868178.3.2004_56.peg.
- H2O + Sulfinpyrazone Glucuronide → D-glucuronate + Sulfinpyrazone in the cytosol. Sulfinpyrazone Glucuronide beta-glucuronidase, encoded by 868178.3.2004_56.peg.
- H2O + Sulfinpyrazone Sulfone Glucuronide → D-glucuronate + Sulfinpyrazone Sulfone in the cytosol. Sulfinpyrazone Sulfone Glucuronide beta-glucuronidase, encoded by 868178.3.2004_56.peg.
- H2O + Sitagliptin M3 (Ether Glucuronide Conjugate Of A Hydroxylated Derivative) → D-glucuronate + Sitagliptin in the cytosol. Sitagliptin M3 (Ether Glucuronide Conjugate Of A Hydroxylated Derivative) beta-glucuronidase, encoded by 868178.3.2004_56.peg.
- H2O + H+ + Sitagliptin M4 (N-Carbomyl Glucuronide Conjugate) → CO2 + D-glucuronate + Sitagliptin in the cytosol. Sitagliptin M4 (N-Carbomyl Glucuronide Conjugate) beta-glucuronidase, encoded by 868178.3.2004_56.peg.
- S-4-Hydroxywarfarin Glucuronate + H2O → S-4-Hydroxywarfarin + D-glucuronate + 2 H+ in the cytosol. S-4-Hydroxywarfarin Glucuronate beta-glucuronidase, encoded by 868178.3.2004_56.peg.
- S-6-Hydroxywarfarin Glucuronate + H2O → S-6-Hydroxywarfarin + D-glucuronate + 2 H+ in the cytosol. S-6-Hydroxywarfarin Glucuronate beta-glucuronidase, encoded by 868178.3.2004_56.peg.
- H2O + N-(2-Methyl-3-Chlorophenyl)-Anthranilic Acid → D-glucuronate + H+ + Tolfenamic Acid in the cytosol. N-(2-Methyl-3-Chlorophenyl)-Anthranilic Acid beta-glucuronidase, encoded by 868178.3.2004_56.peg.
- H2O + Troglitazone Glucuronide → D-glucuronate + Troglitazone in the cytosol. Troglitazone Glucuronide beta-glucuronidase, encoded by 868178.3.2004_56.peg.
- 2 H+ [periplasm] + NADH [cytosol] + NADP+ [cytosol] → 2 H+ [cytosol] + NAD+ [cytosol] + NADPH [cytosol]. NAD(P) transhydrogenase, periplasmatic (EC 1.6.1.1), no gene assigned.
- H2O + N-(2-Hydroxymethyl-3-Chlorophenyl)-Anthranilic Acid → D-glucuronate + H+ + Tolfenamic Acid 2 in the cytosol. N-(2-Hydroxymethyl-3-Chlorophenyl)-Anthranilic Acid beta-glucuronidase, encoded by 868178.3.2004_56.peg.
- H2O + N-(2-Hydroxymethyl-3-Chloro-4-Hydroxyphenyl)-Anthranilic Acid → D-glucuronate + H+ + Tolfenamic Acid 2A in the cytosol. N-(2-Hydroxymethyl-3-Chloro-4-Hydroxyphenyl)-Anthranilic Acid beta-glucuronidase, encoded by 868178.3.2004_56.peg.
- H2O + N-(2-Formyl-3-Chlorophenyl) Anthranilic Acid → D-glucuronate + H+ + Tolfenamic Acid 3 in the cytosol. N-(2-Formyl-3-Chlorophenyl) Anthranilic Acid beta-glucuronidase, encoded by 868178.3.2004_56.peg.
- H2O + Tolfenamic Acid M4A → D-glucuronate + H+ + Tolfenamic Acid 1A in the cytosol. Tolfenamic Acid M4A beta-glucuronidase, encoded by 868178.3.2004_56.peg.
- H2O + N-(2-Methyl-3- Chloro-4-Hydroxyphenyl)-Anthranilic Acid → D-glucuronate + H+ + Tolfenamic Acid 1A in the cytosol. N-(2-Methyl-3- Chloro-4-Hydroxyphenyl)-Anthranilic Acid beta-glucuronidase, encoded by 868178.3.2004_56.peg.
- H2O + Tolfenamic Acid M5A → D-glucuronate + Tolfenamic Acid 1B in the cytosol. Tolfenamic Acid M5A beta-glucuronidase, encoded by 868178.3.2004_56.peg.
- H2O + Tolfenamic Acid M5B → D-glucuronate + N-(2-Methyl-3-Chloro-5-Hydroxyphenyl)-Anthranilic Acid in the cytosol. Tolfenamic Acid M5B beta-glucuronidase, encoded by 868178.3.2004_56.peg.
- H2O + N-(2-Methyl-3-Chloro-5-Hydroxyphenyl)-Anthranilic Acid → D-glucuronate + H+ + Tolfenamic Acid 1B in the cytosol. N-(2-Methyl-3-Chloro-5-Hydroxyphenyl)-Anthranilic Acid beta-glucuronidase, encoded by 868178.3.2004_56.peg.
- H2O + N-(2-Carboxy-3-Chlorophenyl)-Anthranilic Acid → D-glucuronate + H+ + Tolfenamic Acid 4 in the cytosol. N-(2-Carboxy-3-Chlorophenyl)-Anthranilic Acid beta-glucuronidase, encoded by 868178.3.2004_56.peg.
- H2O + N-(2-Methyl-3-Chloro-4-Metoxyphenyl)-Anthranilic Acid → D-glucuronate + H+ + Tolfenamic Acid 1X in the cytosol. N-(2-Methyl-3-Chloro-4-Metoxyphenyl)-Anthranilic Acid beta-glucuronidase, encoded by 868178.3.2004_56.peg.
- H2O + Telmisartan Glucuronide → D-glucuronate + H+ + Telmisartan in the cytosol. Telmisartan Glucuronide beta-glucuronidase, encoded by 868178.3.2004_56.peg.
- H2O + Tolcapone N-Acetyl Amino Glucuronide → D-glucuronate + Tolcapone N-Acetyl Amino Metabolite in the cytosol. Tolcapone N-Acetyl Amino Glucuronide beta-glucuronidase, encoded by 868178.3.2004_56.peg.
- H2O + Tolcapone Amine Glucuronide → D-glucuronate + Tolcapone Amine Derivative in the cytosol. Tolcapone Amine Glucuronide beta-glucuronidase, encoded by 868178.3.2004_56.peg.
- H2O + Tolcapone 3-Beta-D-Glucuronide → D-glucuronate + Tolcapone in the cytosol. Tolcapone 3-Beta-D-Glucuronide beta-glucuronidase, encoded by 868178.3.2004_56.peg.
- H2O + Tempol 1-O-Glucuronide And 4-O-Glucoside → D-glucuronate + H+ + Tempol 4-O-Glucoside in the cytosol. Tempol 1-O-Glucuronide And 4-O-Glucoside beta-glucuronidase, encoded by 868178.3.2004_56.peg.
- H2O + Tempol 4-O-Glucuronide → D-glucuronate + H+ + Tempol Hydroxylamine in the cytosol. Tempol 4-O-Glucuronide beta-glucuronidase, encoded by 868178.3.2004_56.peg.
- H2O + thiomethyl-sulphoxide-acetaminophen-glucuronide → D-glucuronate + thiomethyl-sulphoxide-conjugate-acetaminophen in the cytosol. thiomethyl-sulphoxide-acetaminophen-glucuronide beta-glucuronidase, encoded by 868178.3.2004_56.peg.
- 2 S-Adenosyl-L-homocysteine + Eltrombopag M3 (Glucuronide Conjugate) + 4 H+ + 2 NADH → 2 S-Adenosyl-L-methionine + D-glucuronate + 2 NAD+ + Sb-611855 (Intermediate Of M3) in the cytosol. Eltrombopag M3 (Glucuronide Conjugate) beta-glucuronidase, encoded by 868178.3.2004_56.peg.
- S-Adenosyl-L-methionine + glucuronide-conjugate of 3-methoxy-acetaminophen + H2O → 3-methoxy-acetaminophen + S-Adenosyl-L-homocysteine + D-glucuronate + H+ in the cytosol. glucuronide-conjugate of 3-methoxy-acetaminophen beta-glucuronidase, encoded by 868178.3.2004_56.peg.